De Novo Triacylglycerol Biosynthesis TG(14:0/20:0/20:4(5Z,8Z,11Z,14Z)) (SMP0072939, PW073955)

Organism: Bos taurus
Category: Metabolic

Description:
A triglyceride (TG, triacylglycerol, TAG, or triacylglyceride) is an ester derived from glycerol and three fatty acids. Triglycerides are the main constituents of body fat in humans and other animals, as well as vegetable fat. They are also present in the blood to enable the bidirectional transference of adipose fat and blood glucose from the liver, and are a major component of human skin oils (Wikipedia). De novo biosynthesis of triglycerides is also known as the phosphatidic acid pathway, and it is mainly associated with the liver and adipose tissue. All membrane-localized enzymes are coloured dark green in the image. First, dihydroxyacetone phosphate (or glycerone phosphate) from glycolysis is used by the cytosolic enzyme glycerol-3-phosphate dehydrogenase [NAD(+)] to synthesize sn-glycerol 3-phosphate. Second, the mitochondrial outer membrane enzyme glycerol-3-phosphate acyltransferase esterifies an acyl-group to the sn-1 position of sn-glycerol 3-phosphate to form 1-acyl-sn-glycerol 3-phosphate (lysophosphatidic acid or LPA). The next three steps are localized to the endoplasmic reticulum membrane. The enzyme 1-acyl-sn-glycerol-3-phosphate acyltransferase converts LPA into phosphatidic acid (1,2-diacyl-sn-glycerol 3-phosphate) by esterifying an acyl-group to the sn-2 position of the glycerol backbone. Next, magnesium-dependent phosphatidate phosphatase catalyzes the conversion of phosphatidic acid into diacylglycerol. Last, the enzyme diacylglycerol O-acyltransferase synthesizes triacylglycerol from diacylglycerol and a fatty acyl-CoA.

Proteins:
Glycerol-3-phosphate dehydrogenase [NAD(+)], cytoplasmic (GPD1, Q5EA88); Dihydroxyacetone phosphate acyltransferase (GNPAT, A4IF87); Lipin 1 (LPIN1, E1BPE8); Diacylglycerol O-acyltransferase 1 (DGAT1, Q8MK44); 1-acyl-sn-glycerol-3-phosphate acyltransferase alpha (AGPAT1, Q95JH2)

Metabolites:
Arachidonyl-CoA; Coenzyme A; DG(14:0/20:0/0:0); Dihydroxyacetone phosphate; Eicosanoyl-CoA; Glycerol 3-phosphate; Hydrogen Ion; LPA(14:0/0:0); NAD; NADH; PA(14:0/20:0); Phosphate; TG(14:0/20:0/20:4(5Z,8Z,11Z,14Z)); Tetradecanoyl-CoA; Water

Reactions:
1. NADH + Dihydroxyacetone phosphate + Hydrogen Ion => NAD + Glycerol 3-phosphate; catalysed by Glycerol-3-phosphate dehydrogenase [NAD(+)], cytoplasmic (GPD1)
2. Tetradecanoyl-CoA + Glycerol 3-phosphate => Coenzyme A + LPA(14:0/0:0); catalysed by Dihydroxyacetone phosphate acyltransferase (GNPAT)
3. Transport: LPA(14:0/0:0) [Mitochondrial Outer Membrane] => LPA(14:0/0:0) [Endoplasmic Reticulum Membrane]
4. Eicosanoyl-CoA + LPA(14:0/0:0) => Coenzyme A + PA(14:0/20:0); catalysed by 1-acyl-sn-glycerol-3-phosphate acyltransferase alpha (AGPAT1)
5. PA(14:0/20:0) + Water => DG(14:0/20:0/0:0) + Phosphate; catalysed by Lipin 1 (LPIN1)
6. Arachidonyl-CoA + DG(14:0/20:0/0:0) => Coenzyme A + TG(14:0/20:0/20:4(5Z,8Z,11Z,14Z)); catalysed by Diacylglycerol O-acyltransferase 1 (DGAT1)

Linked pathways:
Glycolysis via Dihydroxyacetone phosphate